2015_07_22_model (marichards/methanococcus): L-Fucose Utilization
Organism: an organism or community that the file does not name
3 reactions and 1 gene.

reaction | equation | compartment | EC | gene rule | PMID
rxn02263_c0: L-Fucose ketol-isomerase | L-Fucose <=> L-Fuculose | cytosol | 5.3.1.25 | - | -
rxn02319_c0: ATP:L-fuculose 1-phosphotransferase | ATP + L-Fuculose <=> ADP + L-Fuculose1-phosphate | cytosol | 2.7.1.51 | - | -
rxn01620_c0: L-Fuculose-1-phosphate lactaldehyde-lyase | L-Fuculose1-phosphate <=> Glycerone-phosphate + L-Lactaldehyde | cytosol | 4.1.2.17 | mmp1187 | -